One subsystem of B_longum_NCC2705 (cumbof/muODE), a genome-scale metabolic model of an organism or community that the file does not name: 8 reactions and 3 genes.

1. D-glucose-6-phosphate aldose-ketose-isomerase, EC 5.3.1.9
   D-glucose-6-phosphate ⇌ D-fructose-6-phosphate  (cytosol)
   Genes: NC_004307_2_1001

2. beta-D-Glucose 6-phosphate ketol-isomerase, EC 5.3.1.9
   beta-D-Glucose 6-phosphate ⇌ D-fructose-6-phosphate  (cytosol)
   Genes: NC_004307_2_1001

3. D-glucose-6-phosphate:NADP+ 1-oxidoreductase, EC 1.1.1.49
   NADP + D-glucose-6-phosphate ⇌ H+ + NADPH + 6-phospho-D-glucono-1-5-lactone  (cytosol)
   Genes: NC_004307_2_1168

4. beta-D-Glucose-6-phosphate:NADP+ 1-oxoreductase, EC 1.1.1.49
   NADP + beta-D-Glucose 6-phosphate ⇌ H+ + NADPH + 6-phospho-D-glucono-1-5-lactone  (cytosol)
   Genes: NC_004307_2_1168

5. D-glucose-6-phosphate:NADP+ 1-oxidoreductase, EC 1.1.1.49
   NADP + 6-O-phosphonato-alpha-D-glucopyranose ⇌ H+ + NADPH + 6-phospho-D-glucono-1-5-lactone  (cytosol)
   Genes: NC_004307_2_1168

6. alpha-D-Glucose 6-phosphate ketol-isomerase, EC 5.3.1.9
   D-glucose-6-phosphate ⇌ beta-D-Glucose 6-phosphate  (cytosol)
   Genes: NC_004307_2_1001

7. rxn11040, EC 1.1.1.44
   NAD + 6-Phospho-D-gluconate → CO2 + NADH + D-Ribulose5-phosphate  (cytosol)
   Genes: NC_004307_2_1171

8. alpha-D-Glucose 6-phosphate ketol-isomerase, EC 5.3.1.9
   6-O-phosphonato-alpha-D-glucopyranose ⇌ 6-O-phosphonato-beta-D-fructofuranose  (cytosol)
   Genes: NC_004307_2_1001

Genes: NC_004307_2_1001, NC_004307_2_1168, NC_004307_2_1171

Subsystem: formaldehyde oxidation I